Xylene degradation in Bifidobacterium scardovii (metagenomic species pangenome msp_0469c)
Subsystem of Gut microbiome atlas model msp_0469c, a genome-scale metabolic model of Bifidobacterium scardovii (metagenomic species pangenome msp_0469c). It holds 4 reactions.
The model file names no subsystems; reactions are grouped by the subsystem or pathway that their identifiers have in BiGG, VMH, KEGG or MetaCyc, so a group may be only a fragment of its pathway.

- NADH + O2 + H+ + Toluate -> NAD + 4-Methylcyclohexa-3,5-diene-1,2-cis-diol-1-carboxylic acid in the cytosol. benzoate 1,2-dioxygenase (EC 1.14.12.-, 1.14.12.10), no gene assigned.
- NADPH + O2 + H+ + Toluate -> NADP + 4-Methylcyclohexa-3,5-diene-1,2-cis-diol-1-carboxylic acid in the cytosol. rxn03603 (EC 1.14.12.-), no gene assigned.
- NADH + O2 + H+ + o-Toluate -> NAD + 1,2-Dihydroxy-6-methylcyclohexa-3,5-dienecarboxylate in the cytosol. rxn03728 (EC 1.14.12.-), no gene assigned.
- NADH + O2 + H+ + m-toluate -> NAD + 1,2-Dihydroxy-3-methylcyclohexa-3,5-dienecarboxylate in the cytosol. benzoate 1,2-dioxygenase (EC 1.14.12.-, 1.14.12.10), no gene assigned.